Lipopolysaccharide biosynthesis in Anaeromyxobacter dehalogenans (strain 2CP-1 / ATCC BAA-258)
Subsystem of Path2Models BMID000000140385, a genome-scale metabolic model of Anaeromyxobacter dehalogenans (strain 2CP-1 / ATCC BAA-258). It holds 12 reactions and 17 genes.
The model assigns no subsystems; reactions are grouped by the KEGG pathway of their KEGG reaction, so a group may be only a fragment of its pathway. Arrows are two-way because the pipeline did not curate directions.

1. R05146, EC 2.3.1.-
   (KDO)2-(lauroyl)-lipid IVA + holo-[acyl-carrier protein] <-> a dodecanoyl-[acp] + (KDO)2-lipid IVA  (intracellular)
   Genes: A2cp1_2793 or A2cp1_4324
   KEGG R05146

2. CMP-3-deoxy-D-manno-oct-2-ulosonate:(KDO)-lipid IVA 3-deoxy-D-manno-oct-2-ulosonate transferase, EC 2.4.99.13
   H(+) + CMP + (KDO)2-lipid IVA <-> (KDO)-lipid IVA + CMP-3-deoxy-D-manno-octulosonate  (intracellular)
   Genes: A2cp1_2796
   KEGG R05074, R06285

3. CTP:3-deoxy-D-manno-octulosonate cytidylyltransferase, EC 2.7.7.38
   H(+) + diphosphate(3-) + CMP-3-deoxy-D-manno-octulosonate <-> CTP(3-) + 3-deoxy-D-manno-octulosonate  (intracellular)
   Genes: A2cp1_4328 or MetaCyc_GH35_4384_MONOMER
   KEGG R03351

4. 3-Deoxy-D-manno-octulosonate-8-phosphate 8-phosphohydrolase, EC 3.1.3.45
   phosphate + 3-deoxy-D-manno-octulosonate <-> 8-phosphonato-3-deoxy-D-manno-oct-2-ulosonate(3-) + H2O  (intracellular)
   Genes: A2cp1_4325 or MetaCyc_GH35_4381_MONOMER
   KEGG R03350

5. phosphoenolpyruvate:D-arabinose-5-phosphate C-(1-carboxyvinyl)transferase (phosphate-hydrolysing, 2-carboxy-2-oxoethyl-forming), EC 2.5.1.55, 4.1.2.16
   D-arabinose 5-phosphate + H2O + phosphoenolpyruvate <-> 8-phosphonato-3-deoxy-D-manno-oct-2-ulosonate(3-) + phosphate  (intracellular)
   Genes: A2cp1_4326 or MetaCyc_GH35_4382_MONOMER
   KEGG R03254

6. CMP-3-deoxy-D-manno-oct-2-ulosonate:lipid IVA 3-deoxy-D-manno-oct-2-ulosonate transferase, EC 2.4.99.12
   H(+) + (KDO)-lipid IVA + CMP <-> lipid IVA(4-) + CMP-3-deoxy-D-manno-octulosonate  (intracellular)
   Genes: A2cp1_2796
   KEGG R04658

7. ATP:2,3,2',3'-tetrakis(3-hydroxytetradecanoyl)-D-glucosaminyl-beta-D-1,6-glucosaminyl-alpha-phosphate 4-O'-phosphotransferase, EC 2.7.1.130
   H(+) + lipid IVA(4-) + ADP <-> lipid A disaccharide + ATP  (intracellular)
   Genes: A2cp1_2794 or MetaCyc_GH35_2831_MONOMER
   KEGG R04657

8. UDP-2,3-bis(3-hydroxytetradecanoyl)glucosamine:2,3-bis-(3-hydroxytetradecanoyl)-alpha-D-glucosaminyl-1-phosphate 2,3-bis(3-hydroxytetradecanoyl)-glucosaminyltransferase, EC 2.4.1.182
   H(+) + lipid A disaccharide + UDP <-> UDP-2,3-bis(3-hydroxytetradecanoyl)-D-glucosamine(2-) + lipid X(2-)  (intracellular)
   Genes: A2cp1_2806 or MetaCyc_GH35_2843_MONOMER
   KEGG R04606

9. UDP-2,3-bis[(3R)-3-hydroxymyristoyl]-alpha-D-glucosamine 2,3-bis[(3R)-3-hydroxymyristoyl]-beta-D-glucosaminyl 1-phosphate phosphohydrolase, EC 3.6.1.54
   2 H(+) + lipid X(2-) + UMP(2-) <-> UDP-2,3-bis(3-hydroxytetradecanoyl)-D-glucosamine(2-) + H2O  (intracellular)
   KEGG R04549

10. (3R)-3-hydroxymyristoyl-[acyl-carrier protein]:UDP-3-O-[(3R)-3-hydroxymyristoyl]-alpha-D-glucosamine N-acetyltransferase, EC 2.3.1.191
   UDP-2,3-bis(3-hydroxytetradecanoyl)-D-glucosamine(2-) + holo-[acyl-carrier protein] <-> (3R)-3-Hydroxytetradecanoyl-[acyl-carrier protein] + UDP-3-O-[(3R)-3-hydroxytetradecanoyl]-D-glucosamine(1-)  (intracellular)
   Genes: A2cp1_1211
   KEGG R04550

11. (R)-3-Hydroxytetradecanoly-[acyl-carrier-protein]:UDP-N-acetyl-glucosamine 3-O-(3-hydroxytetradecanoyl)transferase, EC 2.3.1.129
   UDP-3-O-[(3R)-3-hydroxytetradecanoyl]-N-acetyl-alpha-D-glucosamine + holo-[acyl-carrier protein] <-> (3R)-3-Hydroxytetradecanoyl-[acyl-carrier protein] + UDP-N-acetyl-alpha-D-glucosamine(2-)  (intracellular)
   Genes: A2cp1_1213
   KEGG R04567

12. UDP-3-O-[(3R)-3-hydroxymyristoyl]-N-acetylglucosamine amidohydrolase, EC 3.5.1.108
   H2O + UDP-3-O-[(3R)-3-hydroxytetradecanoyl]-N-acetyl-alpha-D-glucosamine <-> UDP-3-O-[(3R)-3-hydroxytetradecanoyl]-D-glucosamine(1-) + acetate  (intracellular)
   Genes: A2cp1_1013 or MetaCyc_GH35_1019_MONOMER
   KEGG R04587